One subsystem of Lactobacillus plantarum strain Nizo2494 (Tjmoutinho/Lactobacillus), a genome-scale metabolic model of Lactiplantibacillus plantarum: 8 reactions and 7 genes.
The model file names no subsystems; reactions are grouped by the subsystem or pathway that their identifiers have in BiGG, VMH, KEGG or MetaCyc, so a group may be only a fragment of its pathway.

1. ATP:thiamine diphosphotransferase, EC 2.7.6.2
   ATP + Thiamin <=> AMP + TPP + H+  (cytosol)
   Genes: 1590_._205_._peg_._170

2. ATP:thiamin-phosphate phosphotransferase, EC 2.7.4.16
   ATP + H+ + Thiamine phosphate <=> ADP + TPP  (cytosol)
   Genes: 1590_._205_._peg_._68

3. Thiamin hydrolase, EC 3.5.99.2
   H2O + Thiamin => H+ + Toxopyrimidine + 4-Methyl-5--2-hydroxyethyl-thiazole  (cytosol)
   Genes: 1590_._205_._peg_._1068

4. ATP:4-amino-5-hydroxymethyl-2-methylpyrimidine 5-phosphotransferase, EC 2.7.1.49
   ATP + Toxopyrimidine <=> ADP + H+ + 4-Amino-5-phosphomethyl-2-methylpyrimidine  (cytosol)
   Genes: 1590_._205_._peg_._1381

5. ATP:4-amino-2-methyl-5-phosphomethylpyrimidine phosphotransferase, EC 2.7.4.7
   ATP + H+ + 4-Amino-5-phosphomethyl-2-methylpyrimidine <=> ADP + 4-Amino-2-methyl-5-diphosphomethylpyrimidine  (cytosol)
   Genes: 1590_._205_._peg_._1381

6. 2-methyl-4-amino-5-hydroxymethylpyrimidine-diphosphate:4-methyl-5-(2-phosphoethyl)-thiazole 2-methyl-4-aminopyridine-5-methenyltransferase, EC 2.5.1.3
   4-Methyl-5--2-phosphoethyl-thiazole + 4-Amino-2-methyl-5-diphosphomethylpyrimidine <=> PPi + Thiamine phosphate  (cytosol)
   Genes: 1590_._205_._peg_._1382

7. ATP:4-methyl-5-(2-hydroxyethyl)-thiazole 2-phosphotransferase, EC 2.7.1.50
   ATP + 4-Methyl-5--2-hydroxyethyl-thiazole <=> ADP + H+ + 4-Methyl-5--2-phosphoethyl-thiazole  (cytosol)
   Genes: 1590_._205_._peg_._1380

8. 1-Deoxy-D-xylulose-5-phosphate pyruvate-lyase (carboxylating), EC 2.2.1.7
   Pyruvate + H+ + Glyceraldehyde3-phosphate => CO2 + 1-deoxy-D-xylulose5-phosphate  (cytosol)
   Genes: 1590_._205_._peg_._2565

Genes: 1590_._205_._peg_._1382, 1590_._205_._peg_._1381, 1590_._205_._peg_._170, 1590_._205_._peg_._1068, 1590_._205_._peg_._2565, 1590_._205_._peg_._1380, 1590_._205_._peg_._68

Subsystem: Thiamine metabolism